Path2Models BMID000000141030: Methane metabolism
Organism: Mycoplasma gallisepticum (strain R(low / passage 15 / clone 2))
12 reactions and 12 genes.
The model assigns no subsystems; reactions are grouped by the KEGG pathway of their KEGG reaction, so a group may be only a fragment of its pathway. Arrows are two-way because the pipeline did not curate directions.

- D-fructofuranose 1,6-bisphosphate(4-) ⇌ D-glyceraldehyde 3-phosphate + glycerone phosphate in the intracellular. D-fructose-1,6-bisphosphate D-glyceraldehyde-3-phosphate-lyase (glycerone-phosphate-forming) (EC 4.1.2.13), encoded by MGA_0498.
- 3-phospho-D-glycerate ⇌ 2-phospho-D-glycerate in the intracellular. 2-Phospho-D-glycerate 2,3-phosphomutase (EC 5.4.2.1, 5.4.2.4), encoded by MGA_0356.
- H2O + phosphoenolpyruvate ⇌ 2-phospho-D-glycerate in the intracellular. 2-phospho-D-glycerate hydro-lyase (phosphoenolpyruvate-forming) (EC 4.2.1.11), encoded by MGA_0209.
- H(+) + D-fructofuranose 1,6-bisphosphate(4-) + ADP ⇌ ATP + beta-D-fructofuranose 6-phosphate(2-) in the intracellular. ATP:D-fructose-6-phosphate 1-phosphotransferase (EC 2.7.1.11), encoded by MGA_0157.
- H2O + D-fructofuranose 1,6-bisphosphate(4-) ⇌ beta-D-fructofuranose 6-phosphate(2-) + phosphate in the intracellular. D-Fructose-1,6-bisphosphate 1-phosphohydrolase (EC 3.1.3.11), encoded by MGA_0157.
- CoA + acetyl phosphate(2-) ⇌ acetyl-CoA(4-) + phosphate in the intracellular. acetyl-CoA:phosphate acetyltransferase (EC 2.3.1.8), encoded by MGA_0432.
- H(+) + CO(2) + reduced ferredoxin + acetyl-CoA(4-) ⇌ CoA + oxidized ferredoxin + pyruvate in the intracellular. pyruvate:ferredoxin 2-oxidoreductase (CoA-acetylating) (EC 1.2.7.-, 1.2.7.1), encoded by MGA_0161 or MGA_0162 or MGA_0164 or MGA_0165.
- H2O + pyruvate + ATP ⇌ 2 H(+) + AMP + phosphoenolpyruvate + phosphate in the intracellular. ATP:pyruvate,water phosphotransferase (EC 2.7.9.2), encoded by MGA_0156.
- acetyl phosphate(2-) + ADP ⇌ acetate + ATP in the intracellular. ATP:acetate phosphotransferase (EC 2.7.2.1, 2.7.2.15), encoded by MGA_0169.
- (6R)-5,10-methylenetetrahydrofolate + H2O + glycine ⇌ L-serine + (6S)-5,6,7,8-tetrahydrofolate in the intracellular. 5,10-Methylenetetrahydrofolate:glycine hydroxymethyltransferase (EC 2.1.2.1), encoded by MGA_1146.
- H2O + glycine + 5,10-methylenetetrahydromethanopterin(3-) ⇌ L-serine + 5,6,7,8-tetrahydromethanopterin(3-) in the intracellular. 5,10-methylenetetrahydromethanopterin:glycine hydroxymethyltransferase (EC 2.1.2.-, 2.1.2.1), encoded by MGA_1146.
- L-serine + glyoxylate ⇌ glycine + 3-hydroxypyruvate in the intracellular. L-Serine:glyoxylate aminotransferase (EC 2.6.1.45), encoded by MGA_1146.